One subsystem of AGORA2 Escherichia coli DEC1A, a genome-scale metabolic model of Escherichia coli DEC1A, version 2.01: 35 reactions and 45 genes.

1. 2-Aryl-2-methylmalonate carboxy-lyase
   2-Aryl-2-methylmalonate + H+ ⇌ 2-Arylpropionate + CO2  (cytosol)
   Genes: WP_001283481.1 or BE46_RS11055

2. alcophosphamide:NAD+ oxidoreductase
   Aldophosphamide + H+ + NADH ⇌ Alcophosphamide + NAD+  (cytosol)
   Genes: WP_012578983.1 or BE46_RS21265 or BE46_RS16810 or WP_000234753.1 or BE46_RS01330 or BE46_RS05120 or WP_000737368.1 or WP_000645206.1 or BE46_RS19715 or BE46_RS15815 or WP_001058802.1 or BE46_RS03365

3. 2-carboxybenzaldehyde dehydrogenase
   H2O + NAD+ + o-Formylbenzoic acid ⇌ 2 H+ + NADH + Phthalate  (cytosol)
   Genes: WP_001289165.1 or WP_000799949.1 or BE46_RS05910

4. Cyclohexylamine:oxygen oxidoreductase (deaminating)
   Cyclohexylamine + H2O + O2 → Cyclohexanone + Hydrogen peroxide + Ammonium  (cytosol)
   Genes: BE46_RS10085 or WP_001094401.1

5. cis-3-Chloro-2-propene-1-ol:NAD+ oxidoreductase
   cis-3-Chloro-2-propene-1-ol + NAD+ ⇌ cis-3-Chloroallyl aldehyde + H+ + NADH  (cytosol)
   Genes: WP_012578983.1 or BE46_RS16810 or BE46_RS21265 or WP_001058802.1 or BE46_RS19715 or WP_000645206.1 or BE46_RS15815 or BE46_RS03365 or WP_000234753.1 or BE46_RS01330 or WP_000737368.1 or BE46_RS05120

6. Cephalosporin-C acetylhdrolase
   Cephalosporin C + H2O ⇌ Acetate + Deacetylcephalosporin C + H+  (cytosol)
   Genes: WP_001298606.1

7. Malonyl-CoA:3,4-dichloroaniline N-malonyltransferase
   3,4-Dichloroaniline + Malonyl-CoA ⇌ N-(3,4-Dichlorophenyl)-malonamate + CoA  (cytosol)
   Genes: WP_000187875.1 or BE46_RS15880

8. Dichloromethane chloride-lyase (chloride-hydrolysing)
   Dichloromethane + H2O ⇌ 2 Hydrochloric Acid + formaldehyde  (cytosol)
   Genes: BE46_RS03795 or BE46_RS07565 or WP_000281693.1

9. formaldehyde:NAD+ oxidoreductase (mycothiol-formylating)
   formaldehyde + Mycothiol + NAD+ ⇌ H+ + NADH + S-Formylmycothiol  (cytosol)
   Genes: WP_000799949.1 or BE46_RS05910 or WP_001289165.1

10. 5,6-dihydro-5-fluorouracil amidohydrolase
   5,6-Dihydro-5-fluorouracil + H2O ⇌ alpha-Fluoro-beta-ureidopropionic acid + H+  (cytosol)
   Genes: BE46_RS02050

11. 5-deoxy-5-fluorocytidine aminohydrolase
   5-Deoxy-5-fluorocytidine + H2O + H+ ⇌ 5-Deoxy-5-fluorouridine + Ammonium  (cytosol)
   Genes: BE46_RS20250

12. N-Formimino-L-aspartate iminohydrolase
   H2O + N-Formimino-L-aspartate ⇌ N-Formyl-L-aspartate + Ammonium  (cytosol)
   Genes: BE46_RS20315

13. ATP:5-fluorodeoxyuridine 5-phosphotransferase
   5-Fluorodeoxyuridine + ATP ⇌ 5-Fluorodeoxyuridine monophosphate + ADP  (cytosol)
   Genes: WP_001173653.1

14. ATP:5-fluorouridine 5-phosphotransferase
   5-Fluorouridine + ATP ⇌ 5-Fluorouridine monophosphate + ADP  (cytosol)
   Genes: BE46_RS08980 or WP_000808354.1

15. 5-fluorouridine monophosphate:diphosphate phospho-alpha-D-ribosyl-transferase
   5-Fluorouracil + H+ + 5-Phospho-alpha-D-ribose 1-diphosphate ⇌ 5-Fluorouridine monophosphate + Diphosphate  (cytosol)
   Genes: BE46_RS11285 or WP_000334221.1

16. ATP:guanidinoethyyl-methyl-phosphate phosphotransferase
   ATP + Guanidinoethyl methyl phosphate ⇌ ADP + H+ + N-Phosphoguanidinoethyl methyl phosphate  (cytosol)
   Genes: BE46_RS10505 or WP_001296288.1

17. 3-(hydroxyamino)phenol hydroxymutase
   3-Hydroxyaminophenol ⇌ Aminohydroquinone  (cytosol)
   Genes: WP_000710397.1_A or WP_000710397.1_B

18. 4-Hydroxybenzoylformate carboxy-lyase
   4-Hydroxybenzoylformate + H+ ⇌ 4-Hydroxybenzaldehyde (iJN746) + CO2  (cytosol)
   Genes: BE46_RS14215

19. Trichloroethanol:NAD+ Oxidoreductase, EC 1.1.1.1
   Chloral Hydrate + H+ + NADH → Trichloroethanol + H2O + NAD+  (cytosol)
   Genes: BE46_RS03365 or WP_001058802.1 or WP_000645206.1 or BE46_RS15815 or BE46_RS19715 or WP_000737368.1 or BE46_RS05120 or BE46_RS01330 or WP_000234753.1 or BE46_RS16810 or BE46_RS21265 or WP_012578983.1

20. 4-Hydroxymethylsalicylaldehyde: NAD+ Oxidoreductase
   2-Hydroxy-4-hydroxymethyl-benzaldehyde + H2O + NAD+ ⇌ 4-Hydroxymethylsalicylate + 2 H+ + NADH  (cytosol)
   Genes: WP_000799949.1 or BE46_RS05910 or WP_001289165.1

21. 1-Hydroxy-2-naphthaldehyde: NAD+ Oxidoreductase
   1-Hydroxy-2-naphthaldehyde + H2O + NAD+ ⇌ 1-Hydroxy-2-naphthoate + 2 H+ + NADH  (cytosol)
   Genes: WP_001289165.1 or BE46_RS05910 or WP_000799949.1

22. 2-hydroxy-6-oxocyclohexane-1-carbonyl-CoA hydrolase (decyclizing)
   6-Oxo-2-hydroxycyclohexane-1-carboxyl-CoA + H2O ⇌ 3-Hydroxypimelyl-CoA + H+  (cytosol)
   Genes: BE46_RS12035 or BE46_RS21190 or WP_000419085.1

23. 4-hydroxy-5-phenyltetrahydro-1,3-oxazin-2-one:NAD+ oxidoreductase
   4-Hydroxy-5-phenyltetrahydro-1,3-oxazin-2-one + NAD+ ⇌ 5-Phenyl-1,3-oxazinane-2,4-dione + H+ + NADH  (cytosol)
   Genes: BE46_RS01330 or WP_000234753.1 or WP_000737368.1 or BE46_RS05120 or BE46_RS19715 or WP_000645206.1 or BE46_RS15815 or WP_001058802.1 or BE46_RS03365 or WP_012578983.1 or BE46_RS21265 or BE46_RS16810

24. 3-Isopropylbut-3-enoyl-CoA thioesterase
   3-Isopropylbut-3-enoyl-CoA + H2O ⇌ 3-Isopropylbut-3-enoic acid + CoA + 2 H+  (cytosol)
   Genes: WP_000419085.1 or BE46_RS21190 or BE46_RS12035

25. 2-Ketocyclohexane-1-carboxyl-CoA Hydrolase
   2-Oxocyclohexane-1-carbonyl-CoA + H2O ⇌ 2 H+ + Pimeloyl-CoA  (cytosol)
   Genes: WP_000419085.1 or BE46_RS21190 or BE46_RS12035

26. ATP:5-methyldeoxycytidine-5-phosphate phosphotransferase
   ATP + Deoxy-5-methylcytidylate ⇌ 5-Methyldeoxycytidine diphosphate + ADP  (cytosol)
   Genes: WP_000224573.1

27. 3-Methylsalicylaldehyde: NAD+ Oxidoreductase
   H2O + 2-Hydroxy-3-methylbenzaldehyde + NAD+ ⇌ 3-Methylsalicylate + 2 H+ + NADH  (cytosol)
   Genes: WP_001289165.1 or WP_000799949.1 or BE46_RS05910

28. 1-Naphthaldehyde: NAD+ Oxidoreductase
   1-Naphthaldehyde + H2O + NAD+ ⇌ alpha-Naphthoic acid + 2 H+ + NADH  (cytosol)
   Genes: BE46_RS05910 or WP_000799949.1 or WP_001289165.1

29. 2-Naphthaldehyde: NAD+ Oxidoreductase
   2-Naphthaldehyde + H2O + NAD+ ⇌ beta-Naphthoic acid + 2 H+ + NADH  (cytosol)
   Genes: WP_001289165.1 or WP_000799949.1 or BE46_RS05910

30. Penicillin hydrolase
   H2O + Penicillin ⇌ H+ + Penicilloic acid  (cytosol)
   Genes: BE46_RS02050

31. Penicillin G Hydrolase
   H2O + Penicillin G → Benzylpenicilloic acid + H+  (cytosol)
   Genes: BE46_RS02050

32. 2-phenyl-1,3-propanediol monocarbamate:NAD+ oxidoreductase
   2-Phenyl-1,3-propanediol monocarbamate + NAD+ ⇌ 3-Carbamoyl-2-phenylpropionaldehyde + H+ + NADH  (cytosol)
   Genes: WP_012578983.1 or BE46_RS16810 or BE46_RS21265 or BE46_RS01330 or WP_000234753.1 or WP_000737368.1 or BE46_RS05120 or WP_001058802.1 or BE46_RS19715 or WP_000645206.1 or BE46_RS15815 or BE46_RS03365

33. trans-3-Chloro-2-propene-1-ol:NAD+ oxidoreductase
   NAD+ + trans-3-Chloro-2-propene-1-ol ⇌ H+ + NADH + trans-3-Chloroallyl aldehyde  (cytosol)
   Genes: WP_000737368.1 or BE46_RS05120 or BE46_RS01330 or WP_000234753.1 or BE46_RS03365 or WP_001058802.1 or WP_000645206.1 or BE46_RS15815 or BE46_RS19715 or BE46_RS16810 or BE46_RS21265 or WP_012578983.1

34. 6-thioinosine 5-monophosphate:NAD+ oxidoreductase
   6-Thioinosine 5-monophosphate + H2O + NAD+ ⇌ 6-Thioxanthine 5-monophosphate + H+ + NADH  (cytosol)
   Genes: WP_001296289.1

35. ATP:viomycin O-phosphotransferase
   ATP + Viomycin ⇌ ADP + H+ + O-Phosphoviomycin  (cytosol)
   Genes: WP_000002899.1 or BE46_RS02410

Subsystem: Xenobiotics metabolism